Citric acid cycle in Acinetobacter haemolyticus NIPH 261
Subsystem of AGORA2 Acinetobacter haemolyticus NIPH 261, a genome-scale metabolic model of Acinetobacter haemolyticus NIPH 261, version 2.01. It holds 18 reactions and 22 genes.

reaction | equation | compartment | EC | gene rule | PMID
aconitase (half-reaction A, Citrate hydro-lyase) | Citrate ⇌ cis-Aconitate + H2O | cytosol | 4.2.1.3 | g.31235.CDS.2101 or (g.31235.CDS.3320 and g.31235.CDS.2101) | -
aconitase (half-reaction B, Isocitrate hydro-lyase) | cis-Aconitate + H2O ⇌ Isocitrate | cytosol | 4.2.1.3 | g.31235.CDS.2101 or (g.31235.CDS.3320 and g.31235.CDS.2101) | -
Isocitrate Dehydrogenase (NADP) | Isocitrate + NADP+ → 2-Oxoglutarate + CO2 + NADPH | cytosol | 1.1.1.42 | 1217986.3.2589_7.peg or 1217986.3.2592_10.peg or 1217986.3.2592_10.peg | -
2-oxoglutarate dehydrogenase | 2-Oxoglutarate + H+ + Thiamine diphosphate → 3-Carboxy-1-hydroxypropyl-ThPP + CO2 | cytosol | 1.2.4.2 | 1217986.3.1104_11.peg or 1217986.3.1105_12.peg or 1217986.3.1106_13.peg | -
3-Carboxy-1-hydroxypropyl-ThPP:lipoamide | 3-Carboxy-1-hydroxypropyl-ThPP + lipoamide ⇌ S-Succinyldihydrolipoamide + Thiamine diphosphate | cytosol | 1.2.4.2 | 1217986.3.1104_11.peg or 1217986.3.1105_12.peg or 1217986.3.1106_13.peg | -
Isocitrate lyase | Isocitrate → glyoxylate + Succinate | cytosol | 4.1.3.1 | 1217986.3.1351_41.peg | -
succinate dehydrogenase | FAD + Succinate → FADH2 + Fumarate | cytosol | - | - | -
fumarate reductase | Fumarate + Ubiquinol-8 → Ubiquinone-8 + Succinate | cytosol | 1.3.99.1 | - | -
succinate dehydrogenase (irreversible) | Ubiquinone-8 + Succinate → Fumarate + Ubiquinol-8 | cytosol | 1.3.5.2 | 1217986.3.1100_29.peg or 1217986.3.1101_33.peg | -
Fumarase | Fumarate + H2O ⇌ L-malate | cytosol | 4.2.1.2 | 1217986.3.2062_36.peg or 1217986.3.311_34.peg | -
Malate Dehydrogenase | L-malate + NAD+ ⇌ H+ + NADH + Oxaloacetate | cytosol | 1.1.1.299, 1.1.1.37 | 1217986.3.281_38.peg | -
ITP oxaloacetate carboxy lyase adding ITP phosphoenolpyruvate forming, irreversible | ITP(3-) + Oxaloacetate → CO2 + IDP(3-) + Phosphoenolpyruvate | cytosol | - | g.31235.CDS.3107 | -
Oxaloacetate synthase, reversible | Citrate + CoA + H+ ⇌ Acetyl-CoA + H2O + Oxaloacetate | cytosol | 2.3.3.1, 2.3.3.3, 4.1.3.7 | 1217986.3.1099.peg | -
malic enzyme (NAD) | L-malate + NAD+ → CO2 + NADH + Pyruvate | cytosol | 1.1.1.38 | g.31235.CDS.2332 | -
succinate dehydrogenase (irreversible) (menaquinone8) | Menaquinone 8 + Succinate → Fumarate + Menaquinol 8 | cytosol | - | 1217986.3.1100_29.peg or 1217986.3.1101_33.peg | -
succinyl-CoA synthetase (ADP-forming) | ATP + CoA + Succinate ⇌ ADP + phosphate + Succinyl-CoA | cytosol | 6.2.1.5 | 1217986.3.1107_21.peg or 1217986.3.1108_20.peg | -
succinyl-CoA:enzyme N6-(dihydrolipoyl)lysine S-succinyltransferase, irreversible | dihydrolipoamide + Succinyl-CoA → S-Succinyldihydrolipoamide + CoA | cytosol | - | 1217986.3.1104_11.peg or 1217986.3.1105_12.peg or 1217986.3.1106_13.peg | -
succinate dehyrdogenase | FADH2 + Ubiquinone-8 ⇌ FAD + Ubiquinol-8 | cytosol | 1.3.99.1 | (g.31235.CDS.1793 and g.31235.CDS.1951) or g.31235.CDS.1141 or g.31235.CDS.1923 | -

Genes: 1217986.3.1104_11.peg, 1217986.3.1105_12.peg, 1217986.3.1106_13.peg, g.31235.CDS.2101, g.31235.CDS.3320, 1217986.3.2062_36.peg, 1217986.3.311_34.peg, 1217986.3.2589_7.peg, 1217986.3.2592_10.peg, 1217986.3.1351_41.peg, 1217986.3.281_38.peg, g.31235.CDS.2332, g.31235.CDS.3107, 1217986.3.1099.peg, g.31235.CDS.1793, g.31235.CDS.1951, g.31235.CDS.1141, g.31235.CDS.1923, 1217986.3.1100_29.peg, 1217986.3.1101_33.peg, 1217986.3.1107_21.peg, 1217986.3.1108_20.peg